EMBL GEMs Peptoniphilus coxii DNF00729: Nucleotide Metabolism
Organism: Peptoniphilus coxii DNF00729
4 reactions and 4 genes.
The model file names no subsystems; reactions are grouped by the subsystem or pathway that their identifiers have in BiGG, VMH, KEGG or MetaCyc, so a group may be only a fragment of its pathway.

1. Adenylate kinase (Inorganic triphosphate) (ADK2), EC 2.7.4.3
   AMP + Inorganic triphosphate ⇌ ADP + Diphosphate  (cytosol)
   Genes: WP_068368880.1

2. CMP deaminase (CMPDAi), EC 3.5.4.12
   CMP + H+ + H2O → Ammonium + UMP  (cytosol)
   Genes: WP_068367016.1

3. CTP synthase  NH3 (CTPS1), EC 6.3.4.2
   ATP + Ammonium + UTP → ADP + CTP + 2 H+ + Phosphate  (cytosol)
   Genes: WP_068365992.1

4. 5-Methylcytosine aminohydrolase (MCSNAH), EC 3.5.4.1
   H+ + H2O + 5-Methylcytosine ⇌ Ammonium + Thymine  (cytosol)
   Genes: WP_068366971.1

Genes: WP_068368880.1, WP_068367016.1, WP_068365992.1, WP_068366971.1